Retinol metabolism in Parabacteroides sp. ASF519
Subsystem of Parabacteroides_sp__ASF519_SEED_model (gregmedlock/bagm), a genome-scale metabolic model of Parabacteroides sp. ASF519. It holds 3 reactions and 1 gene.
The model file names no subsystems; reactions are grouped by the subsystem or pathway that their identifiers have in BiGG, VMH, KEGG or MetaCyc, so a group may be only a fragment of its pathway.

- Palmitoyl-CoA + Retinol <-> CoA + Retinol palmitate in the cytosol_0. Palmitoyl-CoA:retinol O-acyltransferase (EC 2.3.1.76), encoded by fig|1235803.3.peg.1502.
- Retinol + Acyl-CoA <-> CoA + H+ + Retinyl ester in the cytosol_0. Acyl-CoA:retinol O-acyltransferase (EC 2.3.1.76), encoded by fig|1235803.3.peg.1502.
- Palmitoyl-CoA + 11-cis-Retinol <-> CoA + 11-cis-Retinyl palmitate in the cytosol_0. Palmitoyl-CoA:retinol O-acyltransferase (EC 2.3.1.76), encoded by fig|1235803.3.peg.1502.